akk_GCF_000020225.1 (Zhangjyfree/fast-mic-manuscript): L-valine degradation I
Organism: an organism or community that the file does not name
6 reactions and 1 gene.

1. L-Leucine:2-oxoglutarate aminotransferase, EC 2.6.1.42
   2-Oxoglutarate + L-Leucine <=> L-Glutamate + 4MOP  (cytosol)

2. L-Valine:2-oxoglutarate aminotransferase, EC 2.6.1.42
   2-Oxoglutarate + L-Valine <=> L-Glutamate + 3-Methyl-2-oxobutanoate  (cytosol)

3. L-Isoleucine:2-oxoglutarate aminotransferase, EC 2.6.1.42
   2-Oxoglutarate + L-Isoleucine <=> L-Glutamate + 3MOP  (cytosol)

4. (S)-3-methyl-2-oxopentanoate:NAD+ 2-oxidoreductase (CoA-methylbutanoylating), EC 1.2.1.25
   NAD + CoA + 3MOP => CO2 + NADH + 2-Methylbutyryl-CoA  (cytosol)
   Genes: NC_010655_1_889

5. 3-methyl-2-oxobutanoate:NAD+ oxidoreductase (CoA-mehtylpropanoylating), EC 1.2.1.25
   NAD + CoA + 3-Methyl-2-oxobutanoate => CO2 + NADH + Isobutyryl-CoA  (cytosol)
   Genes: NC_010655_1_889

6. 4-methyl-2-oxopentanoate:NAD+ oxidoreductase (CoA-mehtylpropanoylating), EC 1.2.1.25
   NAD + CoA + 4MOP => CO2 + NADH + Isovaleryl-CoA  (cytosol)
   Genes: NC_010655_1_889